Cardiolipin Biosynthesis CL(16:1(9Z)/18:3(6Z,9Z,12Z)/20:0/20:4(5Z,8Z,11Z,14Z)) (SMP0084273, PW085291)

Organism: Caenorhabditis elegans
Category: Metabolite Pathway / Metabolic

Description:
Cardiolipin (CL) is an important component of the inner mitochondrial membrane where it constitutes about 20% of the total lipid composition. It is essential for the optimal function of numerous enzymes that are involved in mitochondrial energy metabolism (Wikipedia). Cardiolipin biosynthesis occurs mainly in the mitochondria, but there also exists an alternative synthesis route for CDP-diacylglycerol that takes place in the endoplasmic reticulum. This second route may supplement this pathway. All membrane-localized enzymes are coloured dark green in the image. First, dihydroxyacetone phosphate (or glycerone phosphate) from glycolysis is used by the cytosolic enzyme glycerol-3-phosphate dehydrogenase [NAD(+)] to synthesize sn-glycerol 3-phosphate. Second, the mitochondrial outer membrane enzyme glycerol-3-phosphate acyltransferase esterifies an acyl-group to the sn-1 position of sn-glycerol 3-phosphate to form 1-acyl-sn-glycerol 3-phosphate (lysophosphatidic acid or LPA). Third, the enzyme 1-acyl-sn-glycerol-3-phosphate acyltransferase converts LPA into phosphatidic acid (PA or 1,2-diacyl-sn-glycerol 3-phosphate) by esterifying an acyl-group to the sn-2 position of the glycerol backbone. PA is then transferred to the inner mitochondrial membrane to continue cardiolipin synthesis. Fourth, magnesium-dependent phosphatidate cytidylyltransferase catalyzes the conversion of PA into CDP-diacylglycerol. Fifth, CDP-diacylglycerol--glycerol-3-phosphate 3-phosphatidyltransferase synthesizes phosphatidylglycerophosphate (PGP). Sixth, phosphatidylglycerophosphatase and protein-tyrosine phosphatase dephosphorylates PGP to form phosphatidylglycerol (PG). Last, cardiolipin synthase catalyzes the synthesis of cardiolipin by transferring a phosphatidyl group from a second CDP-diacylglycerol to PG.

Proteins:
Probable glycerol-3-phosphate dehydrogenase 2 (gpdh-2, P34517); Probable cardiolipin synthase (CMP-forming) (crls-1, O01916); Uncharacterized protein (F13D11.3, Q19388); CDP-diacylglycerol--glycerol-3-phosphate 3-phosphatidyltransferase (pgs-1, Q9BL79); Phosphatidate cytidylyltransferase (cdgs-1, P53439); Putative 1-acyl-sn-glycerol-3-phosphate acyltransferase acl-1 (acl-1, Q93841); Probable glycerol-3-phosphate acyltransferase, mitochondrial (acl-6, Q22949)

Metabolites:
CDP-DG(16:1(9Z)/18:3(6Z,9Z,12Z)); CDP-DG(20:0/20:4(5Z,8Z,11Z,14Z)); CL(16:1(9Z)/18:3(6Z,9Z,12Z)/20:0/20:4(5Z,8Z,11Z,14Z)); Coenzyme A; Cytidine monophosphate; Cytidine triphosphate; Dihydroxyacetone phosphate; Glycerol 3-phosphate; Hydrogen Ion; LPA(16:1(9Z)/0:0); NAD; NADH; PA(16:1(9Z)/18:3(6Z,9Z,12Z)); PG(16:1(9Z)/18:3(6Z,9Z,12Z)); PGP(16:1(9Z)/18:3(6Z,9Z,12Z)); Palmitoleyl-CoA; Phosphate; Pyrophosphate; Water; gamma-Linolenoyl-CoA

Reactions and transport:
1. NADH + Dihydroxyacetone phosphate + Hydrogen Ion => NAD + Glycerol 3-phosphate; catalyst: Glycerol-3-phosphate dehydrogenase [NAD(+)], cytoplasmic (gpdh-2)
2. Palmitoleyl-CoA + Glycerol 3-phosphate => Coenzyme A + LPA(16:1(9Z)/0:0); catalyst: Probable glycerol-3-phosphate acyltransferase, mitochondrial (acl-6)
3. LPA(16:1(9Z)/0:0) + gamma-Linolenoyl-CoA => Coenzyme A + PA(16:1(9Z)/18:3(6Z,9Z,12Z)); catalyst: Putative 1-acyl-sn-glycerol-3-phosphate acyltransferase acl-1 (acl-1)
4. Transport: PA(16:1(9Z)/18:3(6Z,9Z,12Z)) [Mitochondrial Outer Membrane] => PA(16:1(9Z)/18:3(6Z,9Z,12Z)) [Mitochondrial Inner Membrane]
5. PA(16:1(9Z)/18:3(6Z,9Z,12Z)) + Cytidine triphosphate => CDP-DG(16:1(9Z)/18:3(6Z,9Z,12Z)) + Pyrophosphate; catalyst: Phosphatidate cytidylyltransferase (cdgs-1); EC 2.7.7.41
6. CDP-DG(16:1(9Z)/18:3(6Z,9Z,12Z)) + Glycerol 3-phosphate => Cytidine monophosphate + PGP(16:1(9Z)/18:3(6Z,9Z,12Z)); catalyst: CDP-diacylglycerol--glycerol-3-phosphate 3-phosphatidyltransferase (pgs-1); EC 2.7.8.5
7. Water + PGP(16:1(9Z)/18:3(6Z,9Z,12Z)) => PG(16:1(9Z)/18:3(6Z,9Z,12Z)) + Phosphate; catalyst: Uncharacterized protein (F13D11.3)
8. PG(16:1(9Z)/18:3(6Z,9Z,12Z)) + CDP-DG(20:0/20:4(5Z,8Z,11Z,14Z)) => Cytidine monophosphate + CL(16:1(9Z)/18:3(6Z,9Z,12Z)/20:0/20:4(5Z,8Z,11Z,14Z)); catalyst: Probable cardiolipin synthase (CMP-forming) (crls-1)

Linked pathways:
Glycolysis via Dihydroxyacetone phosphate

References:
PMID 22409430, PMID 28978773, PMID 26121959, PMID 7906398, PMID 9851916, PMID 24449268